One subsystem of Model Exported from COBRA Toolbox (CarolinSchulte/bacteroid-metabolism), a genome-scale metabolic model of an organism or community that the file does not name: 17 reactions.

Boundary reactions, extracellular_0, both ways: H2O; O2; Phosphate; CO2; L-Alanine; L-Aspartate; L-Phenylalanine; L-Leucine; L-Malate; Sulfate; H+; L-Homoserine; N2; H2; Succinate.

Boundary reactions, extracellular_0, leaves the system: NH3.

Boundary reactions, cytosol_0, both ways: L-Inositol.

Subsystem: Sink reactions